AGORA2 Streptococcus pneumoniae NorthCarolina6A 23: Thiamine metabolism
Organism: Streptococcus pneumoniae NorthCarolina6A 23
9 reactions and 12 genes.

- Adenylyl-[ThiS protein] + S-sulfanylcysteine-[IscS protein] + Nicotinamide adenine dinucleotide phosphate - reduced <=> AMP + HS-[IscS protein] + Nicotinamide adenine dinucleotide phosphate + Thiocarboxy-[ThiS protein] in the cytosol. tRNA uracil 4-sulfurtransferase, encoded by 760887.3.920_15.peg.
- ATP + L-cysteine + 1-deoxy-D-xylulose 5-phosphate + L-tyrosine => 4-Hydroxy-benzyl alcohol + 4-Methyl-5-(2-phosphoethyl)-thiazole + L-alanine + AMP + Carbon dioxide + Water + proton + Diphosphate in the cytosol. thiazole phosphate synthesis, encoded by SPAR146_RS08925 and unknown genes.
- 2-Methyl-4-amino-5-hydroxymethylpyrimidine diphosphate + 4-Methyl-5-(2-phosphoethyl)-thiazole + proton => Diphosphate + Thiamin monophosphate in the cytosol. thiamine-phosphate diphosphorylase (EC 2.5.1.3), encoded by SPAR146_RS07065 or SPAR146_RS07100.
- 2-Methyl-4-amino-5-hydroxymethylpyrimidine diphosphate + 4-Methyl-5-[2-(phosphonooxy)ethyl]-1,3-thiazole-2-carboxylate + 2 proton <=> Carbon dioxide + Diphosphate + Thiamin monophosphate in the cytosol. Thiamine-phosphate diphosphorylase, encoded by 760887.3.752_5.peg or 760887.3.759_5.peg.
- ATP + Thiamin => AMP + proton + Thiamine diphosphate in the cytosol. Thiamin Pyrophosphokinase (Ec 2.7.6.2), encoded by SPAR146_RS13035.
- Water + Thiamin => 4-Amino-5-hydroxymethyl-2-methylpyrimidine + 4-Methyl-5-(2-hydroxyethyl)-thiazole + proton in the cytosol. thiaminase (EC 3.5.99.2), encoded by SPAR146_RS07085.
- 4-Amino-5-hydroxymethyl-2-methylpyrimidine + ATP => 4-Amino-2-methyl-5-phosphomethylpyrimidine + ADP + proton in the cytosol. hydroxymethylpyrimidine kinase (ATP) (EC 2.7.1.49), encoded by SPAR146_RS07105.
- 4-Amino-2-methyl-5-phosphomethylpyrimidine + ATP => 2-Methyl-4-amino-5-hydroxymethylpyrimidine diphosphate + ADP in the cytosol. phosphomethylpyrimidine kinase (EC 2.7.4.7), encoded by 760887.3.760_18.peg.
- 4-Methyl-5-(2-hydroxyethyl)-thiazole + ATP => 4-Methyl-5-(2-phosphoethyl)-thiazole + ADP + proton in the cytosol. hydroxyethylthiazole kinase (EC 2.7.1.50), encoded by SPAR146_RS07060 or SPAR146_RS07095.

Genes: SPAR146_RS07060, SPAR146_RS07095, SPAR146_RS07105, 760887.3.760_18.peg, 760887.3.920_15.peg, SPAR146_RS08925, SPAR146_RS13035, SPAR146_RS07085, SPAR146_RS07065, SPAR146_RS07100, 760887.3.752_5.peg, 760887.3.759_5.peg